One subsystem of Model Exported from COBRA Toolbox (emilpaulitz/PCM), a genome-scale metabolic model of Arabidopsis thaliana: 5 reactions and 36 genes.

1. NAD+ phosphohydrolase, EC 3.6.1.22, 3.6.1.9
   H2O, water + NAD+ → Adenosine 5-monophosphate + 2 H+, proton + Nicotinamide D-ribonucleotide  (chloroplast)
   Genes: NUDX19
   Rhea 11800, 11801; KEGG R00103; MetaNetX MNXR145755
   Note: Imported from aragem model, gpr from Uniprot

2. nicotinamide amidohydrolase, EC 3.5.1.19
   H2O, water + H+, proton + Nicotinamide → Ammonia + Nicotinate  (chloroplast)
   Genes: GRMZM2G022192_T01.CDS or GRMZM5G819320_T01.CDS or GRMZM2G022192_T03.CDS or GRMZM5G819320_T02.CDS or GRMZM2G022192_T02.CDS or GRMZM2G443495_T02.CDS or GRMZM2G053466_T07.CDS or GRMZM2G169087_T01.CDS or GRMZM2G117614_T01.CDS or GRMZM2G053466_T08.CDS or GRMZM2G117614_T04.CDS or GRMZM2G111309_T01.CDS or GRMZM2G053466_T04.CDS or GRMZM2G443495_T04.CDS or GRMZM2G443495_T05.CDS or GRMZM2G159542_T02.CDS or GRMZM2G117614_T03.CDS or GRMZM2G443495_T01.CDS or GRMZM2G053466_T03.CDS or GRMZM2G159542_T01.CDS or GRMZM2G053466_T01.CDS or GRMZM2G053466_T02.CDS or GRMZM2G103825_T01.CDS or GRMZM2G023023_T01.CDS or GRMZM2G053466_T06.CDS or GRMZM2G443495_T03.CDS or GRMZM2G117614_T02.CDS or GRMZM2G053466_T05.CDS
   Rhea 14545, 14546; KEGG R01268; MetaNetX MNXR101977
   Note: Evidence and GPR from Uniprot or BRENDA

3. 5-phospho-alpha-D-ribose 1-diphosphate:nicotinate ligase (ADP, diphosphate-forming), EC 6.3.4.21
   H2O, water + Adenosine 5-triphosphate + 5-Phosphoribosyl 1-pyrophosphate + Nicotinate → Adenosine 5-diphosphate + Orthophosphate + Diphosphate, Pyrophosphate + H+, proton + Nicotinic acid ribonucleotide  (chloroplast)
   Genes: Potri.007G045400 or Potri.005G139800
   Rhea 36163, 36164; KEGG R01724; MetaNetX MNXR188489
   Note: Evidence and GPR from Uniprot or BRENDA

4. ATP:nicotinamide-nucleotide adenylyltransferase, EC 2.7.7.1, 2.7.7.18
   Adenosine 5-triphosphate + H+, proton + Nicotinic acid ribonucleotide → Diphosphate, Pyrophosphate + Deamino-NAD+  (chloroplast)
   Genes: Potri.005G032300 or Potri.013G021900 or Potri.T047200
   Rhea 22860, 22861; KEGG R03005; MetaNetX MNXR188513
   Note: Evidence and GPR from Uniprot or BRENDA

5. deamido-NAD+:L-glutamine amido-ligase (AMP-forming), EC 6.3.5.1
   H2O, water + Adenosine 5-triphosphate + Glutamine + Deamino-NAD+ → NAD+ + Diphosphate, Pyrophosphate + Adenosine 5-monophosphate + Glutamate + H+, proton  (chloroplast)
   Genes: Potri.003G143700 or Potri.001G087400
   Rhea 24384, 24385; KEGG R00257; MetaNetX MNXR190938
   Note: Evidence and GPR from Uniprot or BRENDA

Subsystem: MetaCyc:NAD salvage (plants)